# 2-Oxocarboxylic acid metabolism - Thermodesulfobacterium sp. TA1
KEGG pathway thet01210
Organism: Thermodesulfobacterium sp. TA1 (Prokaryotes > Bacteria > Thermodesulfobacteriota > Thermodesulfobacterium)
Derived from the reference map by orthology, which does not show that the pathway is active here.
Class: Pathway map

Valine/isoleucine biosynthesis, pyruvate => valine / 2-oxobutanoate => isoleucine (module M00019, complete in this genome):
1. Pyruvate => (S)-2-Acetolactate. (S)-2-Acetolactate + CO2 <=> 2 Pyruvate (R00226, EC 2.2.1.6). Catalysed by acetolactate synthase I/II/III large subunit: ilvB (F1847_01245), F1847_08935; acetolactate synthase I/III small subunit: ilvN (F1847_01240).
2. (S)-2-Acetolactate <=> 3-Hydroxy-3-methyl-2-oxobutanoic acid (R05071, EC 1.1.1.86). Catalysed by ketol-acid reductoisomerase: ilvC (F1847_07225).
3. 3-Hydroxy-3-methyl-2-oxobutanoic acid => (R)-2,3-Dihydroxy-3-methylbutanoate. (R)-2,3-Dihydroxy-3-methylbutanoate + NADP+ <=> 3-Hydroxy-3-methyl-2-oxobutanoic acid + NADPH + H+ (R04440, EC 1.1.1.86). Catalysed by ketol-acid reductoisomerase: ilvC.
- Alternative to steps 2-3: (S)-2-Acetolactate => (R)-2,3-Dihydroxy-3-methylbutanoate. (R)-2,3-Dihydroxy-3-methylbutanoate + NADP+ <=> (S)-2-Acetolactate + NADPH + H+ (R04439, EC 1.1.1.86). Catalysed by ketol-acid reductoisomerase: ilvC.
4. (R)-2,3-Dihydroxy-3-methylbutanoate => 3-Methyl-2-oxobutanoic acid. (R)-2,3-Dihydroxy-3-methylbutanoate <=> 3-Methyl-2-oxobutanoic acid + H2O (R04441, EC 4.2.1.9). Catalysed by dihydroxy-acid dehydratase: ilvD (F1847_01835).
5. 3-Methyl-2-oxobutanoic acid <=> L-Valine. L-Valine + 2-Oxoglutarate <=> 3-Methyl-2-oxobutanoic acid + L-Glutamate (R01214, EC 2.6.1.42). Catalysed by branched-chain amino acid aminotransferase: F1847_05670.
6. New starting compound: 2-Oxobutanoate => (S)-2-Aceto-2-hydroxybutanoate. Pyruvate + 2-Oxobutanoate <=> (S)-2-Aceto-2-hydroxybutanoate + CO2 (R08648, EC 2.2.1.6). Catalysed by acetolactate synthase I/II/III large subunit: ilvB, F1847_08935; acetolactate synthase I/III small subunit: ilvN.
7. (S)-2-Aceto-2-hydroxybutanoate <=> (R)-3-Hydroxy-3-methyl-2-oxopentanoate (R05069, EC 1.1.1.86). Catalysed by ketol-acid reductoisomerase: ilvC.
8. (R)-3-Hydroxy-3-methyl-2-oxopentanoate => (R)-2,3-Dihydroxy-3-methylpentanoate. (R)-2,3-Dihydroxy-3-methylpentanoate + NADP+ <=> (R)-3-Hydroxy-3-methyl-2-oxopentanoate + NADPH + H+ (R05068, EC 1.1.1.86). Catalysed by ketol-acid reductoisomerase: ilvC.
9. (R)-2,3-Dihydroxy-3-methylpentanoate => (S)-3-Methyl-2-oxopentanoic acid. (R)-2,3-Dihydroxy-3-methylpentanoate <=> (S)-3-Methyl-2-oxopentanoic acid + H2O (R05070, EC 4.2.1.9). Catalysed by dihydroxy-acid dehydratase: ilvD.
10. (S)-3-Methyl-2-oxopentanoic acid <=> L-Isoleucine. L-Isoleucine + 2-Oxoglutarate <=> (S)-3-Methyl-2-oxopentanoic acid + L-Glutamate (R02199, EC 2.6.1.42). Catalysed by branched-chain amino acid aminotransferase: F1847_05670.

Citrate cycle, first carbon oxidation, oxaloacetate => 2-oxoglutarate (module M00010, complete in this genome):
1. Oxaloacetate + Acetyl-CoA => Citrate. Citrate + CoA <=> Acetyl-CoA + H2O + Oxaloacetate (R00351, EC 2.3.3.3). Catalysed by citrate (Re)-synthase: F1847_06305.
2. Citrate => Isocitrate. Citrate <=> cis-Aconitate + H2O (R01325, EC 4.2.1.3). Catalysed by aconitate hydratase: F1847_06630. Then: Isocitrate <=> cis-Aconitate + H2O (R01900, EC 4.2.1.3). Catalysed by aconitate hydratase: F1847_06630. Alternatively: Citrate <=> Isocitrate (R01324, EC 4.2.1.3). Catalysed by aconitate hydratase: F1847_06630.
3. Isocitrate => 2-Oxoglutarate. Isocitrate + NADP+ <=> Oxalosuccinate + NADPH + H+ (R01899, EC 1.1.1.42). Catalysed by isocitrate dehydrogenase: icd (F1847_03210). Then: Oxalosuccinate <=> 2-Oxoglutarate + CO2 (R00268, EC 1.1.1.42). Catalysed by isocitrate dehydrogenase: icd. Alternatively: Isocitrate + NADP+ <=> 2-Oxoglutarate + CO2 + NADPH + H+ (R00267, EC 1.1.1.42). Catalysed by isocitrate dehydrogenase: icd.

Ornithine biosynthesis, glutamate => ornithine (module M00028, complete in this genome):
1. L-Glutamate => N-Acetyl-L-glutamate. Acetyl-CoA + L-Glutamate <=> CoA + N-Acetyl-L-glutamate (R00259, EC 2.3.1.1). Catalysed by amino-acid N-acetyltransferase: F1847_06115; glutamate N-acetyltransferase / amino-acid N-acetyltransferase: argJ (F1847_07375).
2. N-Acetyl-L-glutamate => N-Acetyl-L-glutamate 5-phosphate. ATP + N-Acetyl-L-glutamate <=> ADP + N-Acetyl-L-glutamate 5-phosphate (R02649, EC 2.7.2.8). Catalysed by acetylglutamate kinase: argB (F1847_04450).
3. N-Acetyl-L-glutamate 5-phosphate => N-Acetyl-L-glutamate 5-semialdehyde. N-Acetyl-L-glutamate 5-semialdehyde + Orthophosphate + NADP+ <=> N-Acetyl-L-glutamate 5-phosphate + NADPH + H+ (R03443, EC 1.2.1.38). Catalysed by N-acetyl-gamma-glutamyl-phosphate reductase: F1847_01270.
4. N-Acetyl-L-glutamate 5-semialdehyde => N-Acetylornithine. N-Acetylornithine + 2-Oxoglutarate <=> N-Acetyl-L-glutamate 5-semialdehyde + L-Glutamate (R02283, EC 2.6.1.11). Catalysed by acetylornithine/N-succinyldiaminopimelate aminotransferase: F1847_00435.
5. N-Acetylornithine => L-Ornithine. N-Acetylornithine + L-Glutamate <=> L-Ornithine + N-Acetyl-L-glutamate (R02282, EC 2.3.1.35). Catalysed by glutamate N-acetyltransferase / amino-acid N-acetyltransferase: argJ.

Leucine biosynthesis, 2-oxoisovalerate => 2-oxoisocaproate (module M00432, complete in this genome):
1. 3-Methyl-2-oxobutanoic acid + Acetyl-CoA => alpha-Isopropylmalate. alpha-Isopropylmalate + CoA <=> Acetyl-CoA + 3-Methyl-2-oxobutanoic acid + H2O (R01213, EC 2.3.3.13). Catalysed by 2-isopropylmalate synthase: F1847_01130, F1847_01300.
2. alpha-Isopropylmalate => (2R,3S)-3-Isopropylmalate. alpha-Isopropylmalate <=> 2-Isopropylmaleate + H2O (R03968, EC 4.2.1.33). Catalysed by 3-isopropylmalate/(R)-2-methylmalate dehydratase large subunit: leuC (F1847_06050); 3-isopropylmalate/(R)-2-methylmalate dehydratase small subunit: leuD (F1847_06055). Then: (2R,3S)-3-Isopropylmalate <=> 2-Isopropylmaleate + H2O (R04001, EC 4.2.1.33). Catalysed by 3-isopropylmalate/(R)-2-methylmalate dehydratase large subunit: leuC; 3-isopropylmalate/(R)-2-methylmalate dehydratase small subunit: leuD.
3. (2R,3S)-3-Isopropylmalate => 4-Methyl-2-oxopentanoate. (2R,3S)-3-Isopropylmalate + NAD+ <=> (2S)-2-Isopropyl-3-oxosuccinate + NADH + H+ (R04426, EC 1.1.1.85). Catalysed by 3-isopropylmalate dehydrogenase: F1847_03715. Then: 4-Methyl-2-oxopentanoate + CO2 <=> (2S)-2-Isopropyl-3-oxosuccinate (R01652). Non-enzymatic.

Isoleucine biosynthesis, pyruvate => 2-oxobutanoate (module M00535, partly present):
1. Pyruvate => (R)-2-Methylmalate. Reaction R07399. No gene is listed for this step.
2. (R)-2-Methylmalate => 2-Methylmaleate. (R)-2-Methylmalate <=> 2-Methylmaleate + H2O (R03896, EC 4.2.1.35). Catalysed by 3-isopropylmalate/(R)-2-methylmalate dehydratase large subunit: leuC; 3-isopropylmalate/(R)-2-methylmalate dehydratase small subunit: leuD.
3. 2-Methylmaleate => D-erythro-3-Methylmalate. 2-Methylmaleate + H2O <=> D-erythro-3-Methylmalate (R03898, EC 4.2.1.35). Catalysed by 3-isopropylmalate/(R)-2-methylmalate dehydratase large subunit: leuC; 3-isopropylmalate/(R)-2-methylmalate dehydratase small subunit: leuD.
4. D-erythro-3-Methylmalate => 2-Oxobutanoate. 2-Oxobutanoate + CO2 + NADH + H+ <=> D-erythro-3-Methylmalate + NAD+ (R00994, EC 1.1.1.85). Catalysed by 3-isopropylmalate dehydrogenase: F1847_03715.

Further reactions:
- L-Aspartate => 4-Phospho-L-aspartate. ATP + L-Aspartate <=> ADP + 4-Phospho-L-aspartate (R00480, EC 2.7.2.4). Catalysed by aspartate kinase: F1847_01305.
- 4-Phospho-L-aspartate => L-Aspartate 4-semialdehyde. L-Aspartate 4-semialdehyde + Orthophosphate + NADP+ <=> 4-Phospho-L-aspartate + NADPH + H+ (R02291, EC 1.2.1.11). Catalysed by aspartate-semialdehyde dehydrogenase: F1847_05055.
- 2-Oxoglutarate <=> L-Glutamate. L-Alanine + 2-Oxoglutarate <=> Pyruvate + L-Glutamate (R00258, EC 2.6.1.2). Catalysed by alanine-synthesizing transaminase: F1847_06300.
- Links 2-Oxoglutarate + L-Phenylalanine and L-Glutamate + Phenylpyruvate. L-Phenylalanine + 2-Oxoglutarate <=> Phenylpyruvate + L-Glutamate (R00694, EC 2.6.1.1). Catalysed by aspartate aminotransferase: F1847_03195; aspartate aminotransferase: F1847_05715.
- Links 2-Oxoglutarate + L-Tyrosine and L-Glutamate + 3-(4-Hydroxyphenyl)pyruvate. L-Tyrosine + 2-Oxoglutarate <=> 3-(4-Hydroxyphenyl)pyruvate + L-Glutamate (R00734, EC 2.6.1.1). Catalysed by aspartate aminotransferase: F1847_03195; aspartate aminotransferase: F1847_05715.
- 2-Oxoglutarate => Succinyl-CoA. 2 Reduced ferredoxin + Succinyl-CoA + CO2 + 2 H+ <=> 2 Oxidized ferredoxin + 2-Oxoglutarate + CoA (R01197, EC 1.2.7.11, 1.2.7.3). Catalysed by 2-oxoglutarate/2-oxoacid ferredoxin oxidoreductase subunit alpha: vorB (F1847_03150); 2-oxoglutarate/2-oxoacid ferredoxin oxidoreductase subunit beta: F1847_03145; 2-oxoglutarate ferredoxin oxidoreductase subunit delta: F1847_03155; 2-oxoglutarate ferredoxin oxidoreductase subunit gamma: F1847_03140.
- Pyruvate => Acetyl-CoA. 2 Reduced ferredoxin + Acetyl-CoA + CO2 + 2 H+ <=> 2 Oxidized ferredoxin + Pyruvate + CoA (R01196, EC 1.2.7.1, 1.2.7.11). Catalysed by pyruvate ferredoxin oxidoreductase alpha subunit: porA (F1847_05445), porA (F1847_08360); pyruvate ferredoxin oxidoreductase beta subunit: F1847_05450, F1847_08365; pyruvate ferredoxin oxidoreductase delta subunit: F1847_05440, F1847_08355; pyruvate ferredoxin oxidoreductase gamma subunit: F1847_05435, F1847_08350; 2-oxoglutarate/2-oxoacid ferredoxin oxidoreductase subunit alpha: vorB; 2-oxoglutarate/2-oxoacid ferredoxin oxidoreductase subunit beta: F1847_03145.
- 2-Oxobutanoate => Propanoyl-CoA. 2 Oxidized ferredoxin + 2-Oxobutanoate + CoA <=> 2 Reduced ferredoxin + Propanoyl-CoA + CO2 + 2 H+ (R01199, EC 1.2.7.1). Catalysed by pyruvate ferredoxin oxidoreductase alpha subunit: porA; pyruvate ferredoxin oxidoreductase beta subunit: F1847_05450, F1847_08365; pyruvate ferredoxin oxidoreductase delta subunit: F1847_05440, F1847_08355; pyruvate ferredoxin oxidoreductase gamma subunit: F1847_05435, F1847_08350.
- 2-Oxobutanoate <=> (S)-2-Aminobutanoate. (S)-2-Aminobutanoate + 2-Oxoglutarate <=> 2-Oxobutanoate + L-Glutamate (R10991, EC 2.6.1.42). Catalysed by branched-chain amino acid aminotransferase: F1847_05670.
- Oxaloacetate <=> L-Aspartate. L-Aspartate + 2-Oxoglutarate <=> Oxaloacetate + L-Glutamate (R00355, EC 2.6.1.1). Catalysed by aspartate aminotransferase: F1847_03195; aspartate aminotransferase: F1847_05715.
- alpha-Isopropylmalate => (2R,3S)-3-Isopropylmalate. (2R,3S)-3-Isopropylmalate <=> alpha-Isopropylmalate (R10170, EC 4.2.1.33). Catalysed by 3-isopropylmalate/(R)-2-methylmalate dehydratase large subunit: leuC; 3-isopropylmalate/(R)-2-methylmalate dehydratase small subunit: leuD.
- (2R,3S)-3-Isopropylmalate => 4-Methyl-2-oxopentanoate. (2R,3S)-3-Isopropylmalate + NAD+ <=> 4-Methyl-2-oxopentanoate + CO2 + NADH + H+ (R10052, EC 1.1.1.85). Catalysed by 3-isopropylmalate dehydrogenase: F1847_03715.
- 4-Methyl-2-oxopentanoate <=> L-Leucine. L-Leucine + 2-Oxoglutarate <=> 4-Methyl-2-oxopentanoate + L-Glutamate (R01090, EC 2.6.1.42). Catalysed by branched-chain amino acid aminotransferase: F1847_05670.
- 2-(2'-Methylthio)ethylmalic acid <=> 3-(2'-Methylthio)ethylmalic acid (R08620, EC 4.2.1.170). Catalysed by 3-isopropylmalate/(R)-2-methylmalate dehydratase large subunit: leuC.
- Links 2-Oxo-5-methylthiopentanoic acid and Homomethionine. 2-Oxo-5-methylthiopentanoic acid + L-Amino acid <=> Homomethionine + 2-Oxo acid (R08622, EC 2.6.1.-). Catalysed by branched-chain amino acid aminotransferase: F1847_05670.
- 2-(3'-Methylthio)propylmalic acid <=> 3-(3'-Methylthio)propylmalic acid (R08624, EC 4.2.1.170). Catalysed by 3-isopropylmalate/(R)-2-methylmalate dehydratase large subunit: leuC.
- Links 2-Oxo-6-methylthiohexanoic acid and Dihomomethionine. 2-Oxo-6-methylthiohexanoic acid + L-Amino acid <=> Dihomomethionine + 2-Oxo acid (R08626, EC 2.6.1.-). Catalysed by branched-chain amino acid aminotransferase: F1847_05670.
- 2-(4'-Methylthio)butylmalic acid <=> 3-(4'-Methylthio)butylmalic acid (R08628, EC 4.2.1.170). Catalysed by 3-isopropylmalate/(R)-2-methylmalate dehydratase large subunit: leuC.
- 2-(5'-Methylthio)pentylmalic acid <=> 3-(5'-Methylthio)pentylmalic acid (R08634, EC 4.2.1.170). Catalysed by 3-isopropylmalate/(R)-2-methylmalate dehydratase large subunit: leuC.
- 2-(6'-Methylthio)hexylmalic acid <=> 3-(6'-Methylthio)hexylmalic acid (R08641, EC 4.2.1.170). Catalysed by 3-isopropylmalate/(R)-2-methylmalate dehydratase large subunit: leuC.
- 2-(7'-Methylthio)heptylmalic acid <=> 3-(7'-Methylthio)heptylmalic acid (R08645, EC 4.2.1.170). Catalysed by 3-isopropylmalate/(R)-2-methylmalate dehydratase large subunit: leuC.

Modules complete in this genome:
- Valine/isoleucine biosynthesis, pyruvate => valine / 2-oxobutanoate => isoleucine (M00019)
- Ornithine biosynthesis, glutamate => ornithine (M00028)
- Citrate cycle, first carbon oxidation, oxaloacetate => 2-oxoglutarate (M00010)
- Leucine biosynthesis, 2-oxoisovalerate => 2-oxoisocaproate (M00432)
- Pyruvate oxidation, pyruvate => acetyl-CoA (M00307)
